modelPP_Inulinase (edkerk/pcSecYeastSpecies): Reactions with no subsystem (part 8 of 128)
Organism: Komagataella phaffii GS115
18092 reactions and 849 genes.

1322. r_PAS_chr1-1_0063_peptide_translation
   2734 H2O + 1367 ATP + 1367 GTP + 30 L-Tyrosyl-tRNA(Tyr) + 26 L-Alanyl-tRNA(Ala) + 23 L-Arginyl-tRNA(Arg) + 47 L-Asparaginyl-tRNA(Asn) + 8 L-Cysteinyl-tRNA(Cys) + 30 L-Glutaminyl-tRNA(Gln) + 40 Glycyl-tRNA(Gly) + 19 L-Histidyl-tRNA(His) + 38 L-Isoleucyl-tRNA(Ile) + 65 L-Leucyl-tRNA(Leu) + 44 L-Lysine-tRNA (Lys) + 17 L-Methionyl-tRNA (Met) + 41 L-Phenylalanyl-tRNA(Phe) + 25 L-Prolyl-tRNA(Pro) + 69 L-Seryl-tRNA(Ser) + 25 L-Threonyl-tRNA(Thr) + 10 L-Tryptophanyl-tRNA(Trp) + 38 L-Valyl-tRNA(Val) + 45 L-Aspartyl-tRNA(Asp) + 43 L-Glutamyl-tRNA(Glu) → 2734 H+ + 2734 Phosphate + 1367 ADP + 1367 GDP + 30 tRNA(Tyr) + 26 tRNA(Ala) + 23 tRNA(Arg) + 47 tRNA(Asn) + 8 tRNA(Cys) + 30 tRNA(Gln) + 40 tRNA(Gly) + 19 tRNA(His) + 38 tRNA(Ile) + 65 tRNA(Leu) + 44 tRNA(Lys) + 17 tRNA(Met) + 41 tRNA(Phe) + 25 tRNA(Pro) + 69 tRNA(Ser) + 25 tRNA(Thr) + 10 tRNA(Trp) + 38 tRNA(Val) + 45 tRNA(Asp) + 43 tRNA (Glu) + PAS_chr1-1_0063_peptide  (cytoplasm)

1323. PAS_chr1-1_0063_Post_translation_PSTA_sec_RAC_complex
   PAS_chr1-1_0063_peptide → PAS_chr1-1_0063_translocate_1  (cytoplasm)

1324. PAS_chr1-1_0063_Post_translation_PSTA_sec_Ssa1_Ydj1_Snl1_complex
   H2O + ATP + PAS_chr1-1_0063_translocate_1 → H+ + Phosphate + ADP + PAS_chr1-1_0063_translocate_2  (cytoplasm)

1325. PAS_chr1-1_0063_Post_translation_PSTA_sec_SEC61SEC63C_complex
   PAS_chr1-1_0063_translocate_2 → PAS_chr1-1_0063_translocate_3  (cytoplasm)

1326. r_PAS_chr1-1_0067_peptide_translation
   2126 H2O + 1063 ATP + 1063 GTP + 18 L-Tyrosyl-tRNA(Tyr) + 35 L-Alanyl-tRNA(Ala) + 21 L-Arginyl-tRNA(Arg) + 26 L-Asparaginyl-tRNA(Asn) + 5 L-Cysteinyl-tRNA(Cys) + 23 L-Glutaminyl-tRNA(Gln) + 32 Glycyl-tRNA(Gly) + 11 L-Histidyl-tRNA(His) + 31 L-Isoleucyl-tRNA(Ile) + 59 L-Leucyl-tRNA(Leu) + 35 L-Lysine-tRNA (Lys) + 6 L-Methionyl-tRNA (Met) + 17 L-Phenylalanyl-tRNA(Phe) + 22 L-Prolyl-tRNA(Pro) + 44 L-Seryl-tRNA(Ser) + 27 L-Threonyl-tRNA(Thr) + 4 L-Tryptophanyl-tRNA(Trp) + 45 L-Valyl-tRNA(Val) + 39 L-Aspartyl-tRNA(Asp) + 31 L-Glutamyl-tRNA(Glu) → 2126 H+ + 2126 Phosphate + 1063 ADP + 1063 GDP + 18 tRNA(Tyr) + 35 tRNA(Ala) + 21 tRNA(Arg) + 26 tRNA(Asn) + 5 tRNA(Cys) + 23 tRNA(Gln) + 32 tRNA(Gly) + 11 tRNA(His) + 31 tRNA(Ile) + 59 tRNA(Leu) + 35 tRNA(Lys) + 6 tRNA(Met) + 17 tRNA(Phe) + 22 tRNA(Pro) + 44 tRNA(Ser) + 27 tRNA(Thr) + 4 tRNA(Trp) + 45 tRNA(Val) + 39 tRNA(Asp) + 31 tRNA (Glu) + PAS_chr1-1_0067_peptide  (cytoplasm)

1327. PAS_chr1-1_0067 folding into c (PAS_chr1-1_0067_folding_c)
   PAS_chr1-1_0067_peptide → PAS_chr1-1_0067_folding  (cytoplasm)

1328. ACGAMPM_no_1_fwd_complex_formation
   PAS_chr1-1_0067_folding → ACGAMPM_no_1_fwd_complex  (cytoplasm)

1329. ACGAMPM_no_1_rvs_complex_formation
   PAS_chr1-1_0067_folding → ACGAMPM_no_1_rvs_complex  (cytoplasm)

1330. PAS_chr1-1_0067 Misfolding (PAS_chr1-1_0067_misfold_c)
   PAS_chr1-1_0067_folding → PAS_chr1-1_0067_misfolding  (cytoplasm)

1331. PAS_chr1-1_0067 Misfolding (PAS_chr1-1_0067_degradation_misfolding_c)
   PAS_chr1-1_0067_misfolding → PAS_chr1-1_0067_subunit  (cytoplasm)

1332. r_PAS_chr1-1_0067_subunit_degradation
   689 H2O + 689 ATP + PAS_chr1-1_0067_subunit → 689 H+ + 689 Phosphate + 23 L-Glutamine + 31 L-Glutamate + 689 ADP + 6 L-Methionine + 44 L-Serine + 35 L-Alanine + 39 L-Aspartate + 32 Glycine + 26 L-Asparagine + 21 L-Arginine + 4 L-Tryptophan + 17 L-Phenylalanine + 35 L-Lysine + 18 L-Tyrosine + 27 L-Threonine + 5 L-Cysteine + 59 L-Leucine + 11 L-Histidine + 45 L-Valine + 22 L-Proline + 31 L-Isoleucine  (cytoplasm)

1333. r_PAS_chr1-1_0069_peptide_translation
   2282 H2O + 1141 ATP + 1141 GTP + 25 L-Tyrosyl-tRNA(Tyr) + 27 L-Alanyl-tRNA(Ala) + 30 L-Arginyl-tRNA(Arg) + 35 L-Asparaginyl-tRNA(Asn) + 10 L-Cysteinyl-tRNA(Cys) + 14 L-Glutaminyl-tRNA(Gln) + 27 Glycyl-tRNA(Gly) + 13 L-Histidyl-tRNA(His) + 43 L-Isoleucyl-tRNA(Ile) + 69 L-Leucyl-tRNA(Leu) + 24 L-Lysine-tRNA (Lys) + 23 L-Methionyl-tRNA (Met) + 50 L-Phenylalanyl-tRNA(Phe) + 23 L-Prolyl-tRNA(Pro) + 34 L-Seryl-tRNA(Ser) + 28 L-Threonyl-tRNA(Thr) + 19 L-Tryptophanyl-tRNA(Trp) + 35 L-Valyl-tRNA(Val) + 24 L-Aspartyl-tRNA(Asp) + 17 L-Glutamyl-tRNA(Glu) → 2282 H+ + 2282 Phosphate + 1141 ADP + 1141 GDP + 25 tRNA(Tyr) + 27 tRNA(Ala) + 30 tRNA(Arg) + 35 tRNA(Asn) + 10 tRNA(Cys) + 14 tRNA(Gln) + 27 tRNA(Gly) + 13 tRNA(His) + 43 tRNA(Ile) + 69 tRNA(Leu) + 24 tRNA(Lys) + 23 tRNA(Met) + 50 tRNA(Phe) + 23 tRNA(Pro) + 34 tRNA(Ser) + 28 tRNA(Thr) + 19 tRNA(Trp) + 35 tRNA(Val) + 24 tRNA(Asp) + 17 tRNA (Glu) + PAS_chr1-1_0069_peptide  (cytoplasm)

1334. PAS_chr1-1_0069_Post_translation_PSTA_sec_RAC_complex
   PAS_chr1-1_0069_peptide → PAS_chr1-1_0069_translocate_1  (cytoplasm)

1335. PAS_chr1-1_0069_Post_translation_PSTA_sec_Ssa1_Ydj1_Snl1_complex
   H2O + ATP + PAS_chr1-1_0069_translocate_1 → H+ + Phosphate + ADP + PAS_chr1-1_0069_translocate_2  (cytoplasm)

1336. PAS_chr1-1_0069_Post_translation_PSTA_sec_SEC61SEC63C_complex
   PAS_chr1-1_0069_translocate_2 → PAS_chr1-1_0069_translocate_3  (cytoplasm)

1337. r_PAS_chr1-1_0072_peptide_translation
   1450 H2O + 725 ATP + 725 GTP + 14 L-Tyrosyl-tRNA(Tyr) + 35 L-Alanyl-tRNA(Ala) + 11 L-Arginyl-tRNA(Arg) + 20 L-Asparaginyl-tRNA(Asn) + 3 L-Cysteinyl-tRNA(Cys) + 12 L-Glutaminyl-tRNA(Gln) + 29 Glycyl-tRNA(Gly) + 11 L-Histidyl-tRNA(His) + 19 L-Isoleucyl-tRNA(Ile) + 29 L-Leucyl-tRNA(Leu) + 28 L-Lysine-tRNA (Lys) + 8 L-Methionyl-tRNA (Met) + 16 L-Phenylalanyl-tRNA(Phe) + 16 L-Prolyl-tRNA(Pro) + 22 L-Seryl-tRNA(Ser) + 15 L-Threonyl-tRNA(Thr) + 3 L-Tryptophanyl-tRNA(Trp) + 26 L-Valyl-tRNA(Val) + 21 L-Aspartyl-tRNA(Asp) + 24 L-Glutamyl-tRNA(Glu) → 1450 H+ + 1450 Phosphate + 725 ADP + 725 GDP + 14 tRNA(Tyr) + 35 tRNA(Ala) + 11 tRNA(Arg) + 20 tRNA(Asn) + 3 tRNA(Cys) + 12 tRNA(Gln) + 29 tRNA(Gly) + 11 tRNA(His) + 19 tRNA(Ile) + 29 tRNA(Leu) + 28 tRNA(Lys) + 8 tRNA(Met) + 16 tRNA(Phe) + 16 tRNA(Pro) + 22 tRNA(Ser) + 15 tRNA(Thr) + 3 tRNA(Trp) + 26 tRNA(Val) + 21 tRNA(Asp) + 24 tRNA (Glu) + PAS_chr1-1_0072_peptide  (cytoplasm)

1338. PAS_chr1-1_0072 folding into c (PAS_chr1-1_0072_folding_c)
   PAS_chr1-1_0072_peptide → PAS_chr1-1_0072_folding  (cytoplasm)

1339. FBA2_no_1_fwd_complex_formation
   PAS_chr1-1_0072_folding → FBA2_no_1_fwd_complex  (cytoplasm)

1340. FBA2_no_1_rvs_complex_formation
   PAS_chr1-1_0072_folding → FBA2_no_1_rvs_complex  (cytoplasm)

1341. FBA3_no_1_fwd_complex_formation
   PAS_chr1-1_0072_folding → FBA3_no_1_fwd_complex  (cytoplasm)

1342. FBA3_no_1_rvs_complex_formation
   PAS_chr1-1_0072_folding → FBA3_no_1_rvs_complex  (cytoplasm)

1343. FBA_no_1_fwd_complex_formation
   PAS_chr1-1_0072_folding → FBA_no_1_fwd_complex  (cytoplasm)

1344. FBA_no_1_rvs_complex_formation
   PAS_chr1-1_0072_folding → FBA_no_1_rvs_complex  (cytoplasm)

1345. FBAx_no_1_fwd_complex_formation
   PAS_chr1-1_0072_folding → FBAx_no_1_fwd_complex  (cytoplasm)

1346. FBAx_no_1_rvs_complex_formation
   PAS_chr1-1_0072_folding → FBAx_no_1_rvs_complex  (cytoplasm)

1347. FBA3x_no_1_fwd_complex_formation
   PAS_chr1-1_0072_folding → FBA3x_no_1_fwd_complex  (cytoplasm)

1348. FBA3x_no_1_rvs_complex_formation
   PAS_chr1-1_0072_folding → FBA3x_no_1_rvs_complex  (cytoplasm)

1349. PAS_chr1-1_0072 Misfolding (PAS_chr1-1_0072_misfold_c)
   PAS_chr1-1_0072_folding → PAS_chr1-1_0072_misfolding  (cytoplasm)

1350. PAS_chr1-1_0072 Misfolding (PAS_chr1-1_0072_degradation_misfolding_c)
   PAS_chr1-1_0072_misfolding → PAS_chr1-1_0072_subunit  (cytoplasm)

1351. r_PAS_chr1-1_0072_subunit_degradation
   469 H2O + 469 ATP + PAS_chr1-1_0072_subunit → 469 H+ + 469 Phosphate + 12 L-Glutamine + 24 L-Glutamate + 469 ADP + 8 L-Methionine + 22 L-Serine + 35 L-Alanine + 21 L-Aspartate + 29 Glycine + 20 L-Asparagine + 11 L-Arginine + 3 L-Tryptophan + 16 L-Phenylalanine + 28 L-Lysine + 14 L-Tyrosine + 15 L-Threonine + 3 L-Cysteine + 29 L-Leucine + 11 L-Histidine + 26 L-Valine + 16 L-Proline + 19 L-Isoleucine  (cytoplasm)

1352. r_PAS_chr1-1_0079_peptide_translation
   1674 H2O + 837 ATP + 837 GTP + 18 L-Tyrosyl-tRNA(Tyr) + 14 L-Alanyl-tRNA(Ala) + 10 L-Arginyl-tRNA(Arg) + 24 L-Asparaginyl-tRNA(Asn) + 5 L-Cysteinyl-tRNA(Cys) + 16 L-Glutaminyl-tRNA(Gln) + 13 Glycyl-tRNA(Gly) + 4 L-Histidyl-tRNA(His) + 34 L-Isoleucyl-tRNA(Ile) + 57 L-Leucyl-tRNA(Leu) + 34 L-Lysine-tRNA (Lys) + 8 L-Methionyl-tRNA (Met) + 19 L-Phenylalanyl-tRNA(Phe) + 6 L-Prolyl-tRNA(Pro) + 36 L-Seryl-tRNA(Ser) + 23 L-Threonyl-tRNA(Thr) + 7 L-Tryptophanyl-tRNA(Trp) + 20 L-Valyl-tRNA(Val) + 30 L-Aspartyl-tRNA(Asp) + 40 L-Glutamyl-tRNA(Glu) → 1674 H+ + 1674 Phosphate + 837 ADP + 837 GDP + 18 tRNA(Tyr) + 14 tRNA(Ala) + 10 tRNA(Arg) + 24 tRNA(Asn) + 5 tRNA(Cys) + 16 tRNA(Gln) + 13 tRNA(Gly) + 4 tRNA(His) + 34 tRNA(Ile) + 57 tRNA(Leu) + 34 tRNA(Lys) + 8 tRNA(Met) + 19 tRNA(Phe) + 6 tRNA(Pro) + 36 tRNA(Ser) + 23 tRNA(Thr) + 7 tRNA(Trp) + 20 tRNA(Val) + 30 tRNA(Asp) + 40 tRNA (Glu) + PAS_chr1-1_0079_peptide  (cytoplasm)

1353. PAS_chr1-1_0079 folding into c (PAS_chr1-1_0079_folding_c)
   PAS_chr1-1_0079_peptide → PAS_chr1-1_0079_folding  (cytoplasm)

1354. NTP1_no_5_fwd_complex_formation
   PAS_chr1-1_0079_folding → NTP1_no_5_fwd_complex  (cytoplasm)

1355. PAS_chr1-1_0079 Misfolding (PAS_chr1-1_0079_misfold_c)
   PAS_chr1-1_0079_folding → PAS_chr1-1_0079_misfolding  (cytoplasm)

1356. PAS_chr1-1_0079 Misfolding (PAS_chr1-1_0079_degradation_misfolding_c)
   PAS_chr1-1_0079_misfolding → PAS_chr1-1_0079_subunit  (cytoplasm)

1357. r_PAS_chr1-1_0079_subunit_degradation
   542 H2O + 542 ATP + PAS_chr1-1_0079_subunit → 542 H+ + 542 Phosphate + 16 L-Glutamine + 40 L-Glutamate + 542 ADP + 8 L-Methionine + 36 L-Serine + 14 L-Alanine + 30 L-Aspartate + 13 Glycine + 24 L-Asparagine + 10 L-Arginine + 7 L-Tryptophan + 19 L-Phenylalanine + 34 L-Lysine + 18 L-Tyrosine + 23 L-Threonine + 5 L-Cysteine + 57 L-Leucine + 4 L-Histidine + 20 L-Valine + 6 L-Proline + 34 L-Isoleucine  (cytoplasm)

1358. r_PAS_chr1-1_0081_peptide_translation
   1290 H2O + 645 ATP + 645 GTP + 12 L-Tyrosyl-tRNA(Tyr) + 23 L-Alanyl-tRNA(Ala) + 15 L-Arginyl-tRNA(Arg) + 15 L-Asparaginyl-tRNA(Asn) + 5 L-Cysteinyl-tRNA(Cys) + 18 L-Glutaminyl-tRNA(Gln) + 33 Glycyl-tRNA(Gly) + 7 L-Histidyl-tRNA(His) + 25 L-Isoleucyl-tRNA(Ile) + 30 L-Leucyl-tRNA(Leu) + 16 L-Lysine-tRNA (Lys) + 12 L-Methionyl-tRNA (Met) + 11 L-Phenylalanyl-tRNA(Phe) + 13 L-Prolyl-tRNA(Pro) + 22 L-Seryl-tRNA(Ser) + 18 L-Threonyl-tRNA(Thr) + 3 L-Tryptophanyl-tRNA(Trp) + 28 L-Valyl-tRNA(Val) + 4 L-Aspartyl-tRNA(Asp) + 12 L-Glutamyl-tRNA(Glu) → 1290 H+ + 1290 Phosphate + 645 ADP + 645 GDP + 12 tRNA(Tyr) + 23 tRNA(Ala) + 15 tRNA(Arg) + 15 tRNA(Asn) + 5 tRNA(Cys) + 18 tRNA(Gln) + 33 tRNA(Gly) + 7 tRNA(His) + 25 tRNA(Ile) + 30 tRNA(Leu) + 16 tRNA(Lys) + 12 tRNA(Met) + 11 tRNA(Phe) + 13 tRNA(Pro) + 22 tRNA(Ser) + 18 tRNA(Thr) + 3 tRNA(Trp) + 28 tRNA(Val) + 4 tRNA(Asp) + 12 tRNA (Glu) + PAS_chr1-1_0081_peptide  (cytoplasm)

1359. PAS_chr1-1_0081_Post_translation_PSTA_sec_RAC_complex
   PAS_chr1-1_0081_peptide → PAS_chr1-1_0081_translocate_1  (cytoplasm)

1360. PAS_chr1-1_0081_Post_translation_PSTA_sec_Ssa1_Ydj1_Snl1_complex
   H2O + ATP + PAS_chr1-1_0081_translocate_1 → H+ + Phosphate + ADP + PAS_chr1-1_0081_translocate_2  (cytoplasm)

1361. PAS_chr1-1_0081_Post_translation_PSTA_sec_SEC61SEC63C_complex
   PAS_chr1-1_0081_translocate_2 → PAS_chr1-1_0081_translocate_3  (cytoplasm)

1362. r_PAS_chr1-1_0103_peptide_translation
   1226 H2O + 613 ATP + 613 GTP + 11 L-Tyrosyl-tRNA(Tyr) + 16 L-Alanyl-tRNA(Ala) + 11 L-Arginyl-tRNA(Arg) + 9 L-Asparaginyl-tRNA(Asn) + 6 L-Cysteinyl-tRNA(Cys) + 16 L-Glutaminyl-tRNA(Gln) + 18 Glycyl-tRNA(Gly) + 9 L-Histidyl-tRNA(His) + 23 L-Isoleucyl-tRNA(Ile) + 23 L-Leucyl-tRNA(Leu) + 13 L-Lysine-tRNA (Lys) + 5 L-Methionyl-tRNA (Met) + 17 L-Phenylalanyl-tRNA(Phe) + 24 L-Prolyl-tRNA(Pro) + 24 L-Seryl-tRNA(Ser) + 22 L-Threonyl-tRNA(Thr) + 10 L-Tryptophanyl-tRNA(Trp) + 13 L-Valyl-tRNA(Val) + 21 L-Aspartyl-tRNA(Asp) + 15 L-Glutamyl-tRNA(Glu) → 1226 H+ + 1226 Phosphate + 613 ADP + 613 GDP + 11 tRNA(Tyr) + 16 tRNA(Ala) + 11 tRNA(Arg) + 9 tRNA(Asn) + 6 tRNA(Cys) + 16 tRNA(Gln) + 18 tRNA(Gly) + 9 tRNA(His) + 23 tRNA(Ile) + 23 tRNA(Leu) + 13 tRNA(Lys) + 5 tRNA(Met) + 17 tRNA(Phe) + 24 tRNA(Pro) + 24 tRNA(Ser) + 22 tRNA(Thr) + 10 tRNA(Trp) + 13 tRNA(Val) + 21 tRNA(Asp) + 15 tRNA (Glu) + PAS_chr1-1_0103_peptide  (cytoplasm)

1363. PAS_chr1-1_0103 signal peptide recognition (PAS_chr1-1_0103_co_translation_TC_sec_SRPC_complex)
   PAS_chr1-1_0103_peptide → PAS_chr1-1_0103_translocate_1  (cytoplasm)

1364. PAS_chr1-1_0103 signal peptide recognition (PAS_chr1-1_0103_co_translation_TC_sec_SRC_complex)
   PAS_chr1-1_0103_translocate_1 → PAS_chr1-1_0103_translocate_2  (cytoplasm)

1365. Biding of PAS_chr1-1_0103-SRPC-SRC to the translocator SEC61C SRCPC and SRC dissociation (PAS_chr1-1_0103_co_translation_TC_sec_SEC61C_complex)
   2 H2O + 2 GTP + PAS_chr1-1_0103_translocate_2 → H+ + 2 Phosphate + 2 GDP + PAS_chr1-1_0103_translocate_3  (cytoplasm)

1366. Biding of PAS_chr1-1_0103-SRPC-SRC to the translocator SEC61C alternative SRCPC and SRC dissociation (PAS_chr1-1_0103_co_translation_TC_sec_SSH1C_complex)
   2 H2O + 2 GTP + PAS_chr1-1_0103_translocate_2 → H+ + 2 Phosphate + 2 GDP + PAS_chr1-1_0103_translocate_3  (cytoplasm)

1367. r_PAS_chr1-1_0107_peptide_translation
   1834 H2O + 917 ATP + 917 GTP + 17 L-Tyrosyl-tRNA(Tyr) + 40 L-Alanyl-tRNA(Ala) + 14 L-Arginyl-tRNA(Arg) + 21 L-Asparaginyl-tRNA(Asn) + 5 L-Cysteinyl-tRNA(Cys) + 18 L-Glutaminyl-tRNA(Gln) + 52 Glycyl-tRNA(Gly) + 4 L-Histidyl-tRNA(His) + 29 L-Isoleucyl-tRNA(Ile) + 30 L-Leucyl-tRNA(Leu) + 33 L-Lysine-tRNA (Lys) + 8 L-Methionyl-tRNA (Met) + 20 L-Phenylalanyl-tRNA(Phe) + 16 L-Prolyl-tRNA(Pro) + 36 L-Seryl-tRNA(Ser) + 18 L-Threonyl-tRNA(Thr) + 6 L-Tryptophanyl-tRNA(Trp) + 38 L-Valyl-tRNA(Val) + 18 L-Aspartyl-tRNA(Asp) + 35 L-Glutamyl-tRNA(Glu) → 1834 H+ + 1834 Phosphate + 917 ADP + 917 GDP + 17 tRNA(Tyr) + 40 tRNA(Ala) + 14 tRNA(Arg) + 21 tRNA(Asn) + 5 tRNA(Cys) + 18 tRNA(Gln) + 52 tRNA(Gly) + 4 tRNA(His) + 29 tRNA(Ile) + 30 tRNA(Leu) + 33 tRNA(Lys) + 8 tRNA(Met) + 20 tRNA(Phe) + 16 tRNA(Pro) + 36 tRNA(Ser) + 18 tRNA(Thr) + 6 tRNA(Trp) + 38 tRNA(Val) + 18 tRNA(Asp) + 35 tRNA (Glu) + PAS_chr1-1_0107_peptide  (cytoplasm)

1368. PAS_chr1-1_0107 folding into c (PAS_chr1-1_0107_folding_c)
   PAS_chr1-1_0107_peptide → PAS_chr1-1_0107_folding  (cytoplasm)

1369. GLUDyi_no_1_fwd_complex_formation
   PAS_chr1-1_0107_folding → GLUDyi_no_1_fwd_complex  (cytoplasm)

1370. PAS_chr1-1_0107 Misfolding (PAS_chr1-1_0107_misfold_c)
   PAS_chr1-1_0107_folding → PAS_chr1-1_0107_misfolding  (cytoplasm)

1371. PAS_chr1-1_0107 Misfolding (PAS_chr1-1_0107_degradation_misfolding_c)
   PAS_chr1-1_0107_misfolding → PAS_chr1-1_0107_subunit  (cytoplasm)

1372. r_PAS_chr1-1_0107_subunit_degradation
   594 H2O + 594 ATP + PAS_chr1-1_0107_subunit → 594 H+ + 594 Phosphate + 18 L-Glutamine + 35 L-Glutamate + 594 ADP + 8 L-Methionine + 36 L-Serine + 40 L-Alanine + 18 L-Aspartate + 52 Glycine + 21 L-Asparagine + 14 L-Arginine + 6 L-Tryptophan + 20 L-Phenylalanine + 33 L-Lysine + 17 L-Tyrosine + 18 L-Threonine + 5 L-Cysteine + 30 L-Leucine + 4 L-Histidine + 38 L-Valine + 16 L-Proline + 29 L-Isoleucine  (cytoplasm)

1373. r_PAS_chr1-1_0111_peptide_translation
   2850 H2O + 1425 ATP + 1425 GTP + 29 L-Tyrosyl-tRNA(Tyr) + 53 L-Alanyl-tRNA(Ala) + 36 L-Arginyl-tRNA(Arg) + 28 L-Asparaginyl-tRNA(Asn) + 9 L-Cysteinyl-tRNA(Cys) + 26 L-Glutaminyl-tRNA(Gln) + 47 Glycyl-tRNA(Gly) + 21 L-Histidyl-tRNA(His) + 33 L-Isoleucyl-tRNA(Ile) + 74 L-Leucyl-tRNA(Leu) + 41 L-Lysine-tRNA (Lys) + 8 L-Methionyl-tRNA (Met) + 22 L-Phenylalanyl-tRNA(Phe) + 30 L-Prolyl-tRNA(Pro) + 52 L-Seryl-tRNA(Ser) + 48 L-Threonyl-tRNA(Thr) + 10 L-Tryptophanyl-tRNA(Trp) + 60 L-Valyl-tRNA(Val) + 38 L-Aspartyl-tRNA(Asp) + 47 L-Glutamyl-tRNA(Glu) → 2850 H+ + 2850 Phosphate + 1425 ADP + 1425 GDP + 29 tRNA(Tyr) + 53 tRNA(Ala) + 36 tRNA(Arg) + 28 tRNA(Asn) + 9 tRNA(Cys) + 26 tRNA(Gln) + 47 tRNA(Gly) + 21 tRNA(His) + 33 tRNA(Ile) + 74 tRNA(Leu) + 41 tRNA(Lys) + 8 tRNA(Met) + 22 tRNA(Phe) + 30 tRNA(Pro) + 52 tRNA(Ser) + 48 tRNA(Thr) + 10 tRNA(Trp) + 60 tRNA(Val) + 38 tRNA(Asp) + 47 tRNA (Glu) + PAS_chr1-1_0111_peptide  (cytoplasm)

1374. PAS_chr1-1_0111 folding into c (PAS_chr1-1_0111_folding_c)
   PAS_chr1-1_0111_peptide → PAS_chr1-1_0111_folding  (cytoplasm)

1375. AMPTASECG_no_4_fwd_complex_formation
   PAS_chr1-1_0111_folding → AMPTASECG_no_4_fwd_complex  (cytoplasm)

1376. PAS_chr1-1_0111 Misfolding (PAS_chr1-1_0111_misfold_c)
   PAS_chr1-1_0111_folding → PAS_chr1-1_0111_misfolding  (cytoplasm)

1377. PAS_chr1-1_0111 Misfolding (PAS_chr1-1_0111_degradation_misfolding_c)
   PAS_chr1-1_0111_misfolding → PAS_chr1-1_0111_subunit  (cytoplasm)

1378. r_PAS_chr1-1_0111_subunit_degradation
   924 H2O + 924 ATP + PAS_chr1-1_0111_subunit → 924 H+ + 924 Phosphate + 26 L-Glutamine + 47 L-Glutamate + 924 ADP + 8 L-Methionine + 52 L-Serine + 53 L-Alanine + 38 L-Aspartate + 47 Glycine + 28 L-Asparagine + 36 L-Arginine + 10 L-Tryptophan + 22 L-Phenylalanine + 41 L-Lysine + 29 L-Tyrosine + 48 L-Threonine + 9 L-Cysteine + 74 L-Leucine + 21 L-Histidine + 60 L-Valine + 30 L-Proline + 33 L-Isoleucine  (cytoplasm)

1379. r_PAS_chr1-1_0114_peptide_translation
   1478 H2O + 739 ATP + 739 GTP + 12 L-Tyrosyl-tRNA(Tyr) + 21 L-Alanyl-tRNA(Ala) + 12 L-Arginyl-tRNA(Arg) + 17 L-Asparaginyl-tRNA(Asn) + 8 L-Cysteinyl-tRNA(Cys) + 8 L-Glutaminyl-tRNA(Gln) + 28 Glycyl-tRNA(Gly) + 7 L-Histidyl-tRNA(His) + 27 L-Isoleucyl-tRNA(Ile) + 36 L-Leucyl-tRNA(Leu) + 31 L-Lysine-tRNA (Lys) + 7 L-Methionyl-tRNA (Met) + 16 L-Phenylalanyl-tRNA(Phe) + 7 L-Prolyl-tRNA(Pro) + 26 L-Seryl-tRNA(Ser) + 16 L-Threonyl-tRNA(Thr) + 5 L-Tryptophanyl-tRNA(Trp) + 33 L-Valyl-tRNA(Val) + 30 L-Aspartyl-tRNA(Asp) + 22 L-Glutamyl-tRNA(Glu) → 1478 H+ + 1478 Phosphate + 739 ADP + 739 GDP + 12 tRNA(Tyr) + 21 tRNA(Ala) + 12 tRNA(Arg) + 17 tRNA(Asn) + 8 tRNA(Cys) + 8 tRNA(Gln) + 28 tRNA(Gly) + 7 tRNA(His) + 27 tRNA(Ile) + 36 tRNA(Leu) + 31 tRNA(Lys) + 7 tRNA(Met) + 16 tRNA(Phe) + 7 tRNA(Pro) + 26 tRNA(Ser) + 16 tRNA(Thr) + 5 tRNA(Trp) + 33 tRNA(Val) + 30 tRNA(Asp) + 22 tRNA (Glu) + PAS_chr1-1_0114_peptide  (cytoplasm)

1380. PAS_chr1-1_0114 folding into c (PAS_chr1-1_0114_folding_c)
   PAS_chr1-1_0114_peptide → PAS_chr1-1_0114_folding  (cytoplasm)

1381. NTP1_no_6_fwd_complex_formation
   PAS_chr1-1_0114_folding → NTP1_no_6_fwd_complex  (cytoplasm)

1382. PAS_chr1-1_0114 Misfolding (PAS_chr1-1_0114_misfold_c)
   PAS_chr1-1_0114_folding → PAS_chr1-1_0114_misfolding  (cytoplasm)

1383. PAS_chr1-1_0114 Misfolding (PAS_chr1-1_0114_degradation_misfolding_c)
   PAS_chr1-1_0114_misfolding → PAS_chr1-1_0114_subunit  (cytoplasm)

1384. r_PAS_chr1-1_0114_subunit_degradation
   478 H2O + 478 ATP + PAS_chr1-1_0114_subunit → 478 H+ + 478 Phosphate + 8 L-Glutamine + 22 L-Glutamate + 478 ADP + 7 L-Methionine + 26 L-Serine + 21 L-Alanine + 30 L-Aspartate + 28 Glycine + 17 L-Asparagine + 12 L-Arginine + 5 L-Tryptophan + 16 L-Phenylalanine + 31 L-Lysine + 12 L-Tyrosine + 16 L-Threonine + 8 L-Cysteine + 36 L-Leucine + 7 L-Histidine + 33 L-Valine + 7 L-Proline + 27 L-Isoleucine  (cytoplasm)

1385. r_PAS_chr1-1_0117_peptide_translation
   4890 H2O + 2445 ATP + 2445 GTP + 12 L-Tyrosyl-tRNA(Tyr) + 97 L-Alanyl-tRNA(Ala) + 60 L-Arginyl-tRNA(Arg) + 40 L-Asparaginyl-tRNA(Asn) + 14 L-Cysteinyl-tRNA(Cys) + 35 L-Glutaminyl-tRNA(Gln) + 75 Glycyl-tRNA(Gly) + 23 L-Histidyl-tRNA(His) + 87 L-Isoleucyl-tRNA(Ile) + 133 L-Leucyl-tRNA(Leu) + 62 L-Lysine-tRNA (Lys) + 22 L-Methionyl-tRNA (Met) + 57 L-Phenylalanyl-tRNA(Phe) + 48 L-Prolyl-tRNA(Pro) + 111 L-Seryl-tRNA(Ser) + 81 L-Threonyl-tRNA(Thr) + 18 L-Tryptophanyl-tRNA(Trp) + 103 L-Valyl-tRNA(Val) + 80 L-Aspartyl-tRNA(Asp) + 64 L-Glutamyl-tRNA(Glu) → 4890 H+ + 4890 Phosphate + 2445 ADP + 2445 GDP + 12 tRNA(Tyr) + 97 tRNA(Ala) + 60 tRNA(Arg) + 40 tRNA(Asn) + 14 tRNA(Cys) + 35 tRNA(Gln) + 75 tRNA(Gly) + 23 tRNA(His) + 87 tRNA(Ile) + 133 tRNA(Leu) + 62 tRNA(Lys) + 22 tRNA(Met) + 57 tRNA(Phe) + 48 tRNA(Pro) + 111 tRNA(Ser) + 81 tRNA(Thr) + 18 tRNA(Trp) + 103 tRNA(Val) + 80 tRNA(Asp) + 64 tRNA (Glu) + PAS_chr1-1_0117_peptide  (cytoplasm)

1386. PAS_chr1-1_0117_Post_translation_PSTA_sec_RAC_complex
   PAS_chr1-1_0117_peptide → PAS_chr1-1_0117_translocate_1  (cytoplasm)

1387. PAS_chr1-1_0117_Post_translation_PSTA_sec_Ssa1_Ydj1_Snl1_complex
   H2O + ATP + PAS_chr1-1_0117_translocate_1 → H+ + Phosphate + ADP + PAS_chr1-1_0117_translocate_2  (cytoplasm)

1388. PAS_chr1-1_0117_Post_translation_PSTA_sec_SEC61SEC63C_complex
   PAS_chr1-1_0117_translocate_2 → PAS_chr1-1_0117_translocate_3  (cytoplasm)

1389. r_PAS_chr1-1_0124_peptide_translation
   374 H2O + 187 ATP + 187 GTP + 5 L-Tyrosyl-tRNA(Tyr) + 4 L-Alanyl-tRNA(Ala) + 6 L-Arginyl-tRNA(Arg) + 7 L-Asparaginyl-tRNA(Asn) + 3 L-Cysteinyl-tRNA(Cys) + 5 L-Glutaminyl-tRNA(Gln) + 3 Glycyl-tRNA(Gly) + 4 L-Histidyl-tRNA(His) + 4 L-Isoleucyl-tRNA(Ile) + 8 L-Leucyl-tRNA(Leu) + 6 L-Lysine-tRNA (Lys) + 3 L-Methionyl-tRNA (Met) + 2 L-Phenylalanyl-tRNA(Phe) + 4 L-Prolyl-tRNA(Pro) + 8 L-Seryl-tRNA(Ser) + L-Threonyl-tRNA(Thr) + L-Tryptophanyl-tRNA(Trp) + 5 L-Valyl-tRNA(Val) + 8 L-Aspartyl-tRNA(Asp) + 6 L-Glutamyl-tRNA(Glu) → 374 H+ + 374 Phosphate + 187 ADP + 187 GDP + 5 tRNA(Tyr) + 4 tRNA(Ala) + 6 tRNA(Arg) + 7 tRNA(Asn) + 3 tRNA(Cys) + 5 tRNA(Gln) + 3 tRNA(Gly) + 4 tRNA(His) + 4 tRNA(Ile) + 8 tRNA(Leu) + 6 tRNA(Lys) + 3 tRNA(Met) + 2 tRNA(Phe) + 4 tRNA(Pro) + 8 tRNA(Ser) + tRNA(Thr) + tRNA(Trp) + 5 tRNA(Val) + 8 tRNA(Asp) + 6 tRNA (Glu) + PAS_chr1-1_0124_peptide  (cytoplasm)

1390. r_PAS_chr1-1_0127_peptide_translation
   1558 H2O + 779 ATP + 779 GTP + 18 L-Tyrosyl-tRNA(Tyr) + 29 L-Alanyl-tRNA(Ala) + 8 L-Arginyl-tRNA(Arg) + 11 L-Asparaginyl-tRNA(Asn) + 2 L-Cysteinyl-tRNA(Cys) + 6 L-Glutaminyl-tRNA(Gln) + 33 Glycyl-tRNA(Gly) + 12 L-Histidyl-tRNA(His) + 23 L-Isoleucyl-tRNA(Ile) + 43 L-Leucyl-tRNA(Leu) + 23 L-Lysine-tRNA (Lys) + 7 L-Methionyl-tRNA (Met) + 14 L-Phenylalanyl-tRNA(Phe) + 13 L-Prolyl-tRNA(Pro) + 34 L-Seryl-tRNA(Ser) + 21 L-Threonyl-tRNA(Thr) + 4 L-Tryptophanyl-tRNA(Trp) + 37 L-Valyl-tRNA(Val) + 25 L-Aspartyl-tRNA(Asp) + 26 L-Glutamyl-tRNA(Glu) → 1558 H+ + 1558 Phosphate + 779 ADP + 779 GDP + 18 tRNA(Tyr) + 29 tRNA(Ala) + 8 tRNA(Arg) + 11 tRNA(Asn) + 2 tRNA(Cys) + 6 tRNA(Gln) + 33 tRNA(Gly) + 12 tRNA(His) + 23 tRNA(Ile) + 43 tRNA(Leu) + 23 tRNA(Lys) + 7 tRNA(Met) + 14 tRNA(Phe) + 13 tRNA(Pro) + 34 tRNA(Ser) + 21 tRNA(Thr) + 4 tRNA(Trp) + 37 tRNA(Val) + 25 tRNA(Asp) + 26 tRNA (Glu) + PAS_chr1-1_0127_peptide  (cytoplasm)

1391. PAS_chr1-1_0127 signal peptide recognition (PAS_chr1-1_0127_co_translation_TC_sec_SRPC_complex)
   PAS_chr1-1_0127_peptide → PAS_chr1-1_0127_translocate_1  (cytoplasm)

1392. PAS_chr1-1_0127 signal peptide recognition (PAS_chr1-1_0127_co_translation_TC_sec_SRC_complex)
   PAS_chr1-1_0127_translocate_1 → PAS_chr1-1_0127_translocate_2  (cytoplasm)

1393. Biding of PAS_chr1-1_0127-SRPC-SRC to the translocator SEC61C SRCPC and SRC dissociation (PAS_chr1-1_0127_co_translation_TC_sec_SEC61C_complex)
   2 H2O + 2 GTP + PAS_chr1-1_0127_translocate_2 → H+ + 2 Phosphate + 2 GDP + PAS_chr1-1_0127_translocate_3  (cytoplasm)

1394. Biding of PAS_chr1-1_0127-SRPC-SRC to the translocator SEC61C alternative SRCPC and SRC dissociation (PAS_chr1-1_0127_co_translation_TC_sec_SSH1C_complex)
   2 H2O + 2 GTP + PAS_chr1-1_0127_translocate_2 → H+ + 2 Phosphate + 2 GDP + PAS_chr1-1_0127_translocate_3  (cytoplasm)

1395. r_PAS_chr1-1_0129_peptide_translation
   1610 H2O + 805 ATP + 805 GTP + 15 L-Tyrosyl-tRNA(Tyr) + 16 L-Alanyl-tRNA(Ala) + 15 L-Arginyl-tRNA(Arg) + 26 L-Asparaginyl-tRNA(Asn) + 8 L-Cysteinyl-tRNA(Cys) + 15 L-Glutaminyl-tRNA(Gln) + 19 Glycyl-tRNA(Gly) + 20 L-Histidyl-tRNA(His) + 27 L-Isoleucyl-tRNA(Ile) + 36 L-Leucyl-tRNA(Leu) + 26 L-Lysine-tRNA (Lys) + 6 L-Methionyl-tRNA (Met) + 20 L-Phenylalanyl-tRNA(Phe) + 23 L-Prolyl-tRNA(Pro) + 27 L-Seryl-tRNA(Ser) + 19 L-Threonyl-tRNA(Thr) + 10 L-Tryptophanyl-tRNA(Trp) + 23 L-Valyl-tRNA(Val) + 28 L-Aspartyl-tRNA(Asp) + 23 L-Glutamyl-tRNA(Glu) → 1610 H+ + 1610 Phosphate + 805 ADP + 805 GDP + 15 tRNA(Tyr) + 16 tRNA(Ala) + 15 tRNA(Arg) + 26 tRNA(Asn) + 8 tRNA(Cys) + 15 tRNA(Gln) + 19 tRNA(Gly) + 20 tRNA(His) + 27 tRNA(Ile) + 36 tRNA(Leu) + 26 tRNA(Lys) + 6 tRNA(Met) + 20 tRNA(Phe) + 23 tRNA(Pro) + 27 tRNA(Ser) + 19 tRNA(Thr) + 10 tRNA(Trp) + 23 tRNA(Val) + 28 tRNA(Asp) + 23 tRNA (Glu) + PAS_chr1-1_0129_peptide  (cytoplasm)

1396. r_PAS_chr1-1_0132_peptide_translation
   1234 H2O + 617 ATP + 617 GTP + 8 L-Tyrosyl-tRNA(Tyr) + 30 L-Alanyl-tRNA(Ala) + 14 L-Arginyl-tRNA(Arg) + 9 L-Asparaginyl-tRNA(Asn) + 2 L-Cysteinyl-tRNA(Cys) + 10 L-Glutaminyl-tRNA(Gln) + 29 Glycyl-tRNA(Gly) + 13 L-Histidyl-tRNA(His) + 18 L-Isoleucyl-tRNA(Ile) + 30 L-Leucyl-tRNA(Leu) + 8 L-Lysine-tRNA (Lys) + 9 L-Methionyl-tRNA (Met) + 11 L-Phenylalanyl-tRNA(Phe) + 18 L-Prolyl-tRNA(Pro) + 23 L-Seryl-tRNA(Ser) + 15 L-Threonyl-tRNA(Thr) + 27 L-Valyl-tRNA(Val) + 17 L-Aspartyl-tRNA(Asp) + 17 L-Glutamyl-tRNA(Glu) → 1234 H+ + 1234 Phosphate + 617 ADP + 617 GDP + 8 tRNA(Tyr) + 30 tRNA(Ala) + 14 tRNA(Arg) + 9 tRNA(Asn) + 2 tRNA(Cys) + 10 tRNA(Gln) + 29 tRNA(Gly) + 13 tRNA(His) + 18 tRNA(Ile) + 30 tRNA(Leu) + 8 tRNA(Lys) + 9 tRNA(Met) + 11 tRNA(Phe) + 18 tRNA(Pro) + 23 tRNA(Ser) + 15 tRNA(Thr) + 27 tRNA(Val) + 17 tRNA(Asp) + 17 tRNA (Glu) + PAS_chr1-1_0132_peptide  (cytoplasm)

1397. PAS_chr1-1_0132 folding into c (PAS_chr1-1_0132_folding_c)
   PAS_chr1-1_0132_peptide → PAS_chr1-1_0132_folding  (cytoplasm)

1398. PUNP1m_no_1_fwd_complex_formation
   PAS_chr1-1_0132_folding → PUNP1m_no_1_fwd_complex  (cytoplasm)

1399. PUNP1m_no_1_rvs_complex_formation
   PAS_chr1-1_0132_folding → PUNP1m_no_1_rvs_complex  (cytoplasm)

1400. PUNP3m_no_1_fwd_complex_formation
   PAS_chr1-1_0132_folding → PUNP3m_no_1_fwd_complex  (cytoplasm)

1401. PUNP3m_no_1_rvs_complex_formation
   PAS_chr1-1_0132_folding → PUNP3m_no_1_rvs_complex  (cytoplasm)

1402. PUNP7_no_1_fwd_complex_formation
   PAS_chr1-1_0132_folding → PUNP7_no_1_fwd_complex  (cytoplasm)

1403. PUNP7_no_1_rvs_complex_formation
   PAS_chr1-1_0132_folding → PUNP7_no_1_rvs_complex  (cytoplasm)

1404. TMDPP_no_1_fwd_complex_formation
   PAS_chr1-1_0132_folding → TMDPP_no_1_fwd_complex  (cytoplasm)

1405. TMDPP_no_1_rvs_complex_formation
   PAS_chr1-1_0132_folding → TMDPP_no_1_rvs_complex  (cytoplasm)

1406. NP1_no_1_fwd_complex_formation
   PAS_chr1-1_0132_folding → NP1_no_1_fwd_complex  (cytoplasm)

1407. NP1_no_1_rvs_complex_formation
   PAS_chr1-1_0132_folding → NP1_no_1_rvs_complex  (cytoplasm)

1408. DURIPP_no_1_fwd_complex_formation
   PAS_chr1-1_0132_folding → DURIPP_no_1_fwd_complex  (cytoplasm)

1409. DURIPP_no_1_rvs_complex_formation
   PAS_chr1-1_0132_folding → DURIPP_no_1_rvs_complex  (cytoplasm)

1410. PUNP1_no_1_fwd_complex_formation
   PAS_chr1-1_0132_folding → PUNP1_no_1_fwd_complex  (cytoplasm)

1411. PUNP1_no_1_rvs_complex_formation
   PAS_chr1-1_0132_folding → PUNP1_no_1_rvs_complex  (cytoplasm)

1412. PUNP2_no_1_fwd_complex_formation
   PAS_chr1-1_0132_folding → PUNP2_no_1_fwd_complex  (cytoplasm)

1413. PUNP2_no_1_rvs_complex_formation
   PAS_chr1-1_0132_folding → PUNP2_no_1_rvs_complex  (cytoplasm)

1414. PUNP3_no_1_fwd_complex_formation
   PAS_chr1-1_0132_folding → PUNP3_no_1_fwd_complex  (cytoplasm)

1415. PUNP3_no_1_rvs_complex_formation
   PAS_chr1-1_0132_folding → PUNP3_no_1_rvs_complex  (cytoplasm)

1416. PUNP4_no_1_fwd_complex_formation
   PAS_chr1-1_0132_folding → PUNP4_no_1_fwd_complex  (cytoplasm)

1417. PUNP4_no_1_rvs_complex_formation
   PAS_chr1-1_0132_folding → PUNP4_no_1_rvs_complex  (cytoplasm)

1418. PUNP5_no_1_fwd_complex_formation
   PAS_chr1-1_0132_folding → PUNP5_no_1_fwd_complex  (cytoplasm)

1419. PUNP5_no_1_rvs_complex_formation
   PAS_chr1-1_0132_folding → PUNP5_no_1_rvs_complex  (cytoplasm)

1420. PUNP6_no_1_fwd_complex_formation
   PAS_chr1-1_0132_folding → PUNP6_no_1_fwd_complex  (cytoplasm)

1421. PUNP6_no_1_rvs_complex_formation
   PAS_chr1-1_0132_folding → PUNP6_no_1_rvs_complex  (cytoplasm)

1422. PAS_chr1-1_0132 Misfolding (PAS_chr1-1_0132_misfold_c)
   PAS_chr1-1_0132_folding → PAS_chr1-1_0132_misfolding  (cytoplasm)

1423. PAS_chr1-1_0132 Misfolding (PAS_chr1-1_0132_degradation_misfolding_c)
   PAS_chr1-1_0132_misfolding → PAS_chr1-1_0132_subunit  (cytoplasm)

1424. r_PAS_chr1-1_0132_subunit_degradation
   399 H2O + 399 ATP + PAS_chr1-1_0132_subunit → 399 H+ + 399 Phosphate + 10 L-Glutamine + 17 L-Glutamate + 399 ADP + 9 L-Methionine + 23 L-Serine + 30 L-Alanine + 17 L-Aspartate + 29 Glycine + 9 L-Asparagine + 14 L-Arginine + 11 L-Phenylalanine + 8 L-Lysine + 8 L-Tyrosine + 15 L-Threonine + 2 L-Cysteine + 30 L-Leucine + 13 L-Histidine + 27 L-Valine + 18 L-Proline + 18 L-Isoleucine  (cytoplasm)

1425. r_PAS_chr1-1_0155_peptide_translation
   886 H2O + 443 ATP + 443 GTP + 5 L-Tyrosyl-tRNA(Tyr) + 16 L-Alanyl-tRNA(Ala) + 7 L-Arginyl-tRNA(Arg) + 6 L-Asparaginyl-tRNA(Asn) + L-Cysteinyl-tRNA(Cys) + 11 L-Glutaminyl-tRNA(Gln) + 14 Glycyl-tRNA(Gly) + 2 L-Histidyl-tRNA(His) + 8 L-Isoleucyl-tRNA(Ile) + 19 L-Leucyl-tRNA(Leu) + 32 L-Lysine-tRNA (Lys) + 2 L-Methionyl-tRNA (Met) + 5 L-Phenylalanyl-tRNA(Phe) + 13 L-Prolyl-tRNA(Pro) + 21 L-Seryl-tRNA(Ser) + 9 L-Threonyl-tRNA(Thr) + L-Tryptophanyl-tRNA(Trp) + 19 L-Valyl-tRNA(Val) + 11 L-Aspartyl-tRNA(Asp) + 19 L-Glutamyl-tRNA(Glu) → 886 H+ + 886 Phosphate + 443 ADP + 443 GDP + 5 tRNA(Tyr) + 16 tRNA(Ala) + 7 tRNA(Arg) + 6 tRNA(Asn) + tRNA(Cys) + 11 tRNA(Gln) + 14 tRNA(Gly) + 2 tRNA(His) + 8 tRNA(Ile) + 19 tRNA(Leu) + 32 tRNA(Lys) + 2 tRNA(Met) + 5 tRNA(Phe) + 13 tRNA(Pro) + 21 tRNA(Ser) + 9 tRNA(Thr) + tRNA(Trp) + 19 tRNA(Val) + 11 tRNA(Asp) + 19 tRNA (Glu) + PAS_chr1-1_0155_peptide  (cytoplasm)

1426. r_PAS_chr1-1_0158_peptide_translation
   1058 H2O + 529 ATP + 529 GTP + 8 L-Tyrosyl-tRNA(Tyr) + 31 L-Alanyl-tRNA(Ala) + 6 L-Arginyl-tRNA(Arg) + 16 L-Asparaginyl-tRNA(Asn) + 4 L-Cysteinyl-tRNA(Cys) + 7 L-Glutaminyl-tRNA(Gln) + 27 Glycyl-tRNA(Gly) + 7 L-Histidyl-tRNA(His) + 10 L-Isoleucyl-tRNA(Ile) + 24 L-Leucyl-tRNA(Leu) + 7 L-Lysine-tRNA (Lys) + 9 L-Methionyl-tRNA (Met) + 22 L-Phenylalanyl-tRNA(Phe) + 8 L-Prolyl-tRNA(Pro) + 16 L-Seryl-tRNA(Ser) + 18 L-Threonyl-tRNA(Thr) + 6 L-Tryptophanyl-tRNA(Trp) + 22 L-Valyl-tRNA(Val) + 6 L-Aspartyl-tRNA(Asp) + 10 L-Glutamyl-tRNA(Glu) → 1058 H+ + 1058 Phosphate + 529 ADP + 529 GDP + 8 tRNA(Tyr) + 31 tRNA(Ala) + 6 tRNA(Arg) + 16 tRNA(Asn) + 4 tRNA(Cys) + 7 tRNA(Gln) + 27 tRNA(Gly) + 7 tRNA(His) + 10 tRNA(Ile) + 24 tRNA(Leu) + 7 tRNA(Lys) + 9 tRNA(Met) + 22 tRNA(Phe) + 8 tRNA(Pro) + 16 tRNA(Ser) + 18 tRNA(Thr) + 6 tRNA(Trp) + 22 tRNA(Val) + 6 tRNA(Asp) + 10 tRNA (Glu) + PAS_chr1-1_0158_peptide  (cytoplasm)

1427. PAS_chr1-1_0158_Post_translation_PSTA_sec_RAC_complex
   PAS_chr1-1_0158_peptide → PAS_chr1-1_0158_translocate_1  (cytoplasm)

1428. PAS_chr1-1_0158_Post_translation_PSTA_sec_Ssa1_Ydj1_Snl1_complex
   H2O + ATP + PAS_chr1-1_0158_translocate_1 → H+ + Phosphate + ADP + PAS_chr1-1_0158_translocate_2  (cytoplasm)

1429. PAS_chr1-1_0158_Post_translation_PSTA_sec_SEC61SEC63C_complex
   PAS_chr1-1_0158_translocate_2 → PAS_chr1-1_0158_translocate_3  (cytoplasm)

1430. r_PAS_chr1-1_0163_peptide_translation
   1238 H2O + 619 ATP + 619 GTP + 12 L-Tyrosyl-tRNA(Tyr) + 14 L-Alanyl-tRNA(Ala) + 19 L-Arginyl-tRNA(Arg) + 24 L-Asparaginyl-tRNA(Asn) + 14 L-Cysteinyl-tRNA(Cys) + 10 L-Glutaminyl-tRNA(Gln) + 18 Glycyl-tRNA(Gly) + 9 L-Histidyl-tRNA(His) + 24 L-Isoleucyl-tRNA(Ile) + 33 L-Leucyl-tRNA(Leu) + 13 L-Lysine-tRNA (Lys) + 7 L-Methionyl-tRNA (Met) + 9 L-Phenylalanyl-tRNA(Phe) + 10 L-Prolyl-tRNA(Pro) + 33 L-Seryl-tRNA(Ser) + 15 L-Threonyl-tRNA(Thr) + L-Tryptophanyl-tRNA(Trp) + 15 L-Valyl-tRNA(Val) + 16 L-Aspartyl-tRNA(Asp) + 13 L-Glutamyl-tRNA(Glu) → 1238 H+ + 1238 Phosphate + 619 ADP + 619 GDP + 12 tRNA(Tyr) + 14 tRNA(Ala) + 19 tRNA(Arg) + 24 tRNA(Asn) + 14 tRNA(Cys) + 10 tRNA(Gln) + 18 tRNA(Gly) + 9 tRNA(His) + 24 tRNA(Ile) + 33 tRNA(Leu) + 13 tRNA(Lys) + 7 tRNA(Met) + 9 tRNA(Phe) + 10 tRNA(Pro) + 33 tRNA(Ser) + 15 tRNA(Thr) + tRNA(Trp) + 15 tRNA(Val) + 16 tRNA(Asp) + 13 tRNA (Glu) + PAS_chr1-1_0163_peptide  (cytoplasm)

1431. PAS_chr1-1_0163 folding into c (PAS_chr1-1_0163_folding_c)
   PAS_chr1-1_0163_peptide → PAS_chr1-1_0163_folding  (cytoplasm)

1432. DCTPD_no_1_fwd_complex_formation
   PAS_chr1-1_0163_folding → DCTPD_no_1_fwd_complex  (cytoplasm)

1433. DCMPDA_no_1_fwd_complex_formation
   PAS_chr1-1_0163_folding → DCMPDA_no_1_fwd_complex  (cytoplasm)

1434. DCMPDA_no_1_rvs_complex_formation
   PAS_chr1-1_0163_folding → DCMPDA_no_1_rvs_complex  (cytoplasm)

1435. PAS_chr1-1_0163 Misfolding (PAS_chr1-1_0163_misfold_c)
   PAS_chr1-1_0163_folding → PAS_chr1-1_0163_misfolding  (cytoplasm)

1436. PAS_chr1-1_0163 Misfolding (PAS_chr1-1_0163_degradation_misfolding_c)
   PAS_chr1-1_0163_misfolding → PAS_chr1-1_0163_subunit  (cytoplasm)

1437. r_PAS_chr1-1_0163_subunit_degradation
   400 H2O + 400 ATP + PAS_chr1-1_0163_subunit → 400 H+ + 400 Phosphate + 10 L-Glutamine + 13 L-Glutamate + 400 ADP + 7 L-Methionine + 33 L-Serine + 14 L-Alanine + 16 L-Aspartate + 18 Glycine + 24 L-Asparagine + 19 L-Arginine + L-Tryptophan + 9 L-Phenylalanine + 13 L-Lysine + 12 L-Tyrosine + 15 L-Threonine + 14 L-Cysteine + 33 L-Leucine + 9 L-Histidine + 15 L-Valine + 10 L-Proline + 24 L-Isoleucine  (cytoplasm)

1438. r_PAS_chr1-1_0164_peptide_translation
   942 H2O + 471 ATP + 471 GTP + 5 L-Tyrosyl-tRNA(Tyr) + 12 L-Alanyl-tRNA(Ala) + 4 L-Arginyl-tRNA(Arg) + 10 L-Asparaginyl-tRNA(Asn) + L-Cysteinyl-tRNA(Cys) + 8 L-Glutaminyl-tRNA(Gln) + 16 Glycyl-tRNA(Gly) + 6 L-Histidyl-tRNA(His) + 15 L-Isoleucyl-tRNA(Ile) + 23 L-Leucyl-tRNA(Leu) + 20 L-Lysine-tRNA (Lys) + 5 L-Methionyl-tRNA (Met) + 13 L-Phenylalanyl-tRNA(Phe) + 18 L-Prolyl-tRNA(Pro) + 14 L-Seryl-tRNA(Ser) + 12 L-Threonyl-tRNA(Thr) + L-Tryptophanyl-tRNA(Trp) + 23 L-Valyl-tRNA(Val) + 15 L-Aspartyl-tRNA(Asp) + 14 L-Glutamyl-tRNA(Glu) → 942 H+ + 942 Phosphate + 471 ADP + 471 GDP + 5 tRNA(Tyr) + 12 tRNA(Ala) + 4 tRNA(Arg) + 10 tRNA(Asn) + tRNA(Cys) + 8 tRNA(Gln) + 16 tRNA(Gly) + 6 tRNA(His) + 15 tRNA(Ile) + 23 tRNA(Leu) + 20 tRNA(Lys) + 5 tRNA(Met) + 13 tRNA(Phe) + 18 tRNA(Pro) + 14 tRNA(Ser) + 12 tRNA(Thr) + tRNA(Trp) + 23 tRNA(Val) + 15 tRNA(Asp) + 14 tRNA (Glu) + PAS_chr1-1_0164_peptide  (cytoplasm)

1439. PAS_chr1-1_0164 folding into c (PAS_chr1-1_0164_folding_c)
   PAS_chr1-1_0164_peptide → PAS_chr1-1_0164_folding  (cytoplasm)

1440. FUMAC_no_1_fwd_complex_formation
   PAS_chr1-1_0164_folding → FUMAC_no_1_fwd_complex  (cytoplasm)

1441. PAS_chr1-1_0164 Misfolding (PAS_chr1-1_0164_misfold_c)
   PAS_chr1-1_0164_folding → PAS_chr1-1_0164_misfolding  (cytoplasm)

1442. PAS_chr1-1_0164 Misfolding (PAS_chr1-1_0164_degradation_misfolding_c)
   PAS_chr1-1_0164_misfolding → PAS_chr1-1_0164_subunit  (cytoplasm)

1443. r_PAS_chr1-1_0164_subunit_degradation
   304 H2O + 304 ATP + PAS_chr1-1_0164_subunit → 304 H+ + 304 Phosphate + 8 L-Glutamine + 14 L-Glutamate + 304 ADP + 5 L-Methionine + 14 L-Serine + 12 L-Alanine + 15 L-Aspartate + 16 Glycine + 10 L-Asparagine + 4 L-Arginine + L-Tryptophan + 13 L-Phenylalanine + 20 L-Lysine + 5 L-Tyrosine + 12 L-Threonine + L-Cysteine + 23 L-Leucine + 6 L-Histidine + 23 L-Valine + 18 L-Proline + 15 L-Isoleucine  (cytoplasm)

1444. r_PAS_chr1-1_0169_peptide_translation
   922 H2O + 461 ATP + 461 GTP + 7 L-Tyrosyl-tRNA(Tyr) + 19 L-Alanyl-tRNA(Ala) + 15 L-Arginyl-tRNA(Arg) + 13 L-Asparaginyl-tRNA(Asn) + 2 L-Cysteinyl-tRNA(Cys) + 11 L-Glutaminyl-tRNA(Gln) + 15 Glycyl-tRNA(Gly) + 11 L-Histidyl-tRNA(His) + 11 L-Isoleucyl-tRNA(Ile) + 24 L-Leucyl-tRNA(Leu) + 11 L-Lysine-tRNA (Lys) + 8 L-Methionyl-tRNA (Met) + 4 L-Phenylalanyl-tRNA(Phe) + 7 L-Prolyl-tRNA(Pro) + 8 L-Seryl-tRNA(Ser) + 15 L-Threonyl-tRNA(Thr) + 4 L-Tryptophanyl-tRNA(Trp) + 17 L-Valyl-tRNA(Val) + 9 L-Aspartyl-tRNA(Asp) + 19 L-Glutamyl-tRNA(Glu) → 922 H+ + 922 Phosphate + 461 ADP + 461 GDP + 7 tRNA(Tyr) + 19 tRNA(Ala) + 15 tRNA(Arg) + 13 tRNA(Asn) + 2 tRNA(Cys) + 11 tRNA(Gln) + 15 tRNA(Gly) + 11 tRNA(His) + 11 tRNA(Ile) + 24 tRNA(Leu) + 11 tRNA(Lys) + 8 tRNA(Met) + 4 tRNA(Phe) + 7 tRNA(Pro) + 8 tRNA(Ser) + 15 tRNA(Thr) + 4 tRNA(Trp) + 17 tRNA(Val) + 9 tRNA(Asp) + 19 tRNA (Glu) + PAS_chr1-1_0169_peptide  (cytoplasm)

1445. r_PAS_chr1-1_0172_peptide_translation
   466 H2O + 233 ATP + 233 GTP + 6 L-Tyrosyl-tRNA(Tyr) + 7 L-Alanyl-tRNA(Ala) + 9 L-Arginyl-tRNA(Arg) + 5 L-Asparaginyl-tRNA(Asn) + 4 L-Cysteinyl-tRNA(Cys) + 6 L-Glutaminyl-tRNA(Gln) + 4 Glycyl-tRNA(Gly) + 4 L-Histidyl-tRNA(His) + 5 L-Isoleucyl-tRNA(Ile) + 12 L-Leucyl-tRNA(Leu) + 11 L-Lysine-tRNA (Lys) + 4 L-Methionyl-tRNA (Met) + L-Phenylalanyl-tRNA(Phe) + 4 L-Prolyl-tRNA(Pro) + 6 L-Seryl-tRNA(Ser) + 3 L-Threonyl-tRNA(Thr) + 2 L-Tryptophanyl-tRNA(Trp) + 4 L-Valyl-tRNA(Val) + 7 L-Aspartyl-tRNA(Asp) + 12 L-Glutamyl-tRNA(Glu) → 466 H+ + 466 Phosphate + 233 ADP + 233 GDP + 6 tRNA(Tyr) + 7 tRNA(Ala) + 9 tRNA(Arg) + 5 tRNA(Asn) + 4 tRNA(Cys) + 6 tRNA(Gln) + 4 tRNA(Gly) + 4 tRNA(His) + 5 tRNA(Ile) + 12 tRNA(Leu) + 11 tRNA(Lys) + 4 tRNA(Met) + tRNA(Phe) + 4 tRNA(Pro) + 6 tRNA(Ser) + 3 tRNA(Thr) + 2 tRNA(Trp) + 4 tRNA(Val) + 7 tRNA(Asp) + 12 tRNA (Glu) + PAS_chr1-1_0172_peptide  (cytoplasm)

1446. PAS_chr1-1_0172_Post_translation_PSTA_sec_RAC_complex
   PAS_chr1-1_0172_peptide → PAS_chr1-1_0172_translocate_1  (cytoplasm)

1447. PAS_chr1-1_0172_Post_translation_PSTA_sec_Ssa1_Ydj1_Snl1_complex
   H2O + ATP + PAS_chr1-1_0172_translocate_1 → H+ + Phosphate + ADP + PAS_chr1-1_0172_translocate_2  (cytoplasm)

1448. PAS_chr1-1_0172_Post_translation_PSTA_sec_SEC61SEC63C_complex
   PAS_chr1-1_0172_translocate_2 → PAS_chr1-1_0172_translocate_3  (cytoplasm)